allOutput (diCenzo-GC/Rhizobium_review_article): Streptomycin biosynthesis
Organism: an organism or community that the file does not name
5 reactions and 10 genes.
The model file names no subsystems; reactions are grouped by the subsystem or pathway that their identifiers have in BiGG, VMH, KEGG or MetaCyc, so a group may be only a fragment of its pathway.

1. Glucose-1-phosphate thymidylyltransferase (rxn01675), EC 2.7.7.24
   Glucose-1-phosphate + TTP <-> PPi + dTDPglucose  (cytosol)
   Genes: smb21324
   Note: PROTEIN_ASSOCIATION:WgaG;KEGG_RID:R02328;PROTEIN_CLASS:2.7.7.33;SUPPORT_LEVEL:Predicted;REFERENCES:Becker et al 1997

2. dTDP-glucose 4 6-dehydratase (rxn01997), EC 4.2.1.46
   dTDPglucose -> H2O + dTDP-4-oxo-6-deoxy-D-glucose  (cytosol)
   Genes: smb21326 or smb20239 or smb21052 or smb21426 or smb20458
   Note: PROTEIN_ASSOCIATION:(WgaI or RmlB or Smb21052 or Smb21426 or Smb20458);KEGG_RID:R06513;PROTEIN_CLASS:4.2.1.46;SUPPORT_LEVEL:Predicted;REFERENCES:Becker et al 1997

3. dTDP-4-dehydrorhamnose 3 5-epimerase (rxn02000), EC 5.1.3.13
   dTDP-4-oxo-6-deoxy-D-glucose <-> dTDP-4-oxo-L-rhamnose  (cytosol)
   Genes: smb21325 or smb21428
   Note: PROTEIN_ASSOCIATION:(WgaH or RmlC);KEGG_RID:R06514;PROTEIN_CLASS:5.1.3.13;SUPPORT_LEVEL:Predicted;REFERENCES:Becker et al 1997

4. dTDP-4-dehydrorhamnose reductase (rxn02003), EC 1.1.1.133
   NADP + dTDP-rhamnose <-> NADPH + H+ + dTDP-4-oxo-L-rhamnose  (cytosol)
   Genes: smb21327
   Note: PROTEIN_ASSOCIATION:WgaJ;KEGG_RID:R02777;PROTEIN_CLASS:1.1.1.133;SUPPORT_LEVEL:Predicted;REFERENCES:Becker et al 1997

5. D-glucose 6-phosphotransferase (rxn00216), EC 2.7.1.1, 2.7.1.2
   ATP + D-Glucose <-> ADP + D-glucose-6-phosphate  (cytosol)
   Genes: smc02835
   Note: PROTEIN_ASSOCIATION:Glk;KEGG_RID:R00299;PROTEIN_CLASS:2.7.1.1;SUPPORT_LEVEL:Experimental but incomplete;REFERENCES:;In this TnSeq data, mutation of glk appeared to result in a fitness descrease that was exaggerated by the removal of pSymA and pSymB.  This is consistent with the function of this gene.  It could also suggest additional glucose kinase acitivy by a pSymA or pSymB encoded enzyme, but it may also simply reflect the use of glucose through other pathways, preventing its buildup (the fructose could still have been used for generation of energy).

Genes: smb21324, smb21326, smb20239, smb21052, smb21426, smb20458, smb21325, smb21428, smb21327, smc02835